# De Novo Triacylglycerol Biosynthesis TG(i-21:0/i-24:0/8:0) (PW150400)

Organism: Mus musculus
Category: Metabolic
Propagated by homology from PW042466

## Summary
A triglyceride (TG, triacylglycerol, TAG, or triacylglyceride) is an ester derived from glycerol and three fatty acids. Triglycerides are the main constituents of body fat in humans and other animals, as well as vegetable fat. They are also present in the blood to enable the bidirectional transference of adipose fat and blood glucose from the liver, and are a major component of human skin oils. (Wikipedia) De novo biosynthesis of triglycerides is also known as the phosphatidic acid pathway, and it is mainly associated with the liver and adipose tissue. All membrane-localized enzymes are coloured dark green in the image. First, dihydroxyacetone phosphate (or glycerone phosphate) from glycolysis is used by the cytosolic enzyme glycerol-3-phosphate dehydrogenase [NAD(+)] to synthesize sn-glycerol 3-phosphate. Second, the mitochondrial outer membrane enzyme glycerol-3-phosphate acyltransferase esterifies an acyl-group to the sn-1 position of sn-glycerol 3-phosphate to form 1-acyl-sn-glycerol 3-phosphate (lysophosphatidic acid or LPA). The next three steps are localized to the endoplasmic reticulum membrane. The enzyme 1-acyl-sn-glycerol-3-phosphate acyltransferase converts LPA into phosphatidic acid (1,2-diacyl-sn-glycerol 3-phosphate) by esterifying an acyl-group to the sn-2 position of the glycerol backbone. Next, magnesium-dependent phosphatidate phosphatase catalyzes the conversion of phosphatidic acid into diacylglycerol. Last, the enzyme diacylglycerol O-acyltransferase synthesizes triacylglycerol from diacylglycerol and a fatty acyl-CoA.

## Proteins
Glycerol-3-phosphate dehydrogenase [NAD(+)], cytoplasmic (Gpd1, P13707)

## Metabolites
Coenzyme A; DG(i-21:0/i-24:0/0:0); Dihydroxyacetone phosphate; Glycerol 3-phosphate; Hydrogen Ion; Isoheneicosanoyl-CoA; Isotetracosanoyl-CoA; LysoPA(i-21:0/0:0); NAD; NADH; Octanoyl-CoA; PA(i-21:0/i-24:0); Phosphate; TG(i-21:0/i-24:0/8:0); Water

## Reactions among these elements
1. Dihydroxyacetone phosphate + NADH => Glycerol 3-phosphate + NAD; enzyme: Glycerol-3-phosphate dehydrogenase [NAD(+)], cytoplasmic (Gpd1)
2. Isoheneicosanoyl-CoA + Glycerol 3-phosphate => Coenzyme A + LysoPA(i-21:0/0:0); enzyme: Glycerol-3-phosphate acyltransferase (Gpam)
3. LysoPA(i-21:0/0:0) + Isotetracosanoyl-CoA => Coenzyme A + PA(i-21:0/i-24:0); enzyme: 1-Acyl-sn-glycerol-3-phosphate acyltransferase (Agpat2)
4. PA(i-21:0/i-24:0) + Water => DG(i-21:0/i-24:0/0:0) + Phosphate; enzyme: Phosphatidate phosphatase (Lpin1)
5. DG(i-21:0/i-24:0/0:0) + Octanoyl-CoA => TG(i-21:0/i-24:0/8:0) + Coenzyme A; enzyme: Diacylglycerol O-acyltransferase